One subsystem of AGORA2 Lactococcus lactis subsp cremoris SK11, a genome-scale metabolic model of Lactococcus lactis subsp cremoris SK11, version 2.01: 11 reactions and 10 genes.
Reactions are grouped by the subsystem they have in other AGORA2 strains.

1. 3-deoxy-D-arabino-heptulosonate 7-phosphate synthetase, EC 4.1.2.15
   D-Erythrose 4-phosphate + Water + Phosphoenolpyruvate => 2-Dehydro-3-deoxy-D-arabino-heptonate 7-phosphate + hydrogenphosphate  (cytoplasm)
   Genes: LACR_RS00495 and unknown genes

2. 3-dehydroquinate synthase, EC 4.2.3.4
   2-Dehydro-3-deoxy-D-arabino-heptonate 7-phosphate => 3-Dehydroquinate + hydrogenphosphate  (cytoplasm)
   Genes: LACR_RS09280

3. 3-dehydroquinate dehydratase, irreversible, EC 4.2.1.10
   3-Dehydroquinate => 3-Dehydroshikimate + Water  (cytoplasm)
   Genes: LACR_RS08725

4. shikimate dehydrogenase, EC 1.1.1.25
   3-Dehydroshikimate + proton + Nicotinamide adenine dinucleotide phosphate - reduced <=> Nicotinamide adenine dinucleotide phosphate + Shikimate  (cytoplasm)
   Genes: LACR_RS09285

5. shikimate kinase, EC 2.7.1.71
   ATP + Shikimate => ADP + proton + Shikimate 5-phosphate  (cytoplasm)
   Genes: LACR_RS09215

6. 3-phosphoshikimate 1-carboxyvinyltransferase, EC 2.5.1.19
   Phosphoenolpyruvate + Shikimate 5-phosphate <=> 5-O-(1-Carboxyvinyl)-3-phosphoshikimate + hydrogenphosphate  (cytoplasm)
   Genes: LACR_RS09220

7. chorismate synthase, EC 4.2.3.5
   5-O-(1-Carboxyvinyl)-3-phosphoshikimate => chorismate + hydrogenphosphate  (cytoplasm)
   Genes: LACR_RS09260

8. chorismate mutase, EC 5.4.99.5
   chorismate => Prephenate  (cytoplasm)

9. L-arogenate:2-oxoglutarate aminotransferase, EC 2.6.1.57
   L-Arogenate + Oxaloacetate <=> L-aspartate + Prephenate  (cytoplasm)
   Genes: LACR_RS00225

10. prephenate dehydratase, EC 4.2.1.51
   proton + Prephenate => Carbon dioxide + Water + keto-phenylpyruvate  (cytoplasm)
   Genes: LACR_RS09210

11. Phenylalanine Transaminase, EC 2.6.1.1, 2.6.1.42, 2.6.1.5, 2.6.1.57, 2.6.1.58, 2.6.1.9
   2-Oxoglutarate + L-phenylalanine <=> L-glutamate + keto-phenylpyruvate  (cytoplasm)
   Genes: LACR_RS00225 or (unknown gene and LACR_RS06425)

Subsystem: Phenylalanine metabolism